Pentose phosphate pathway in an organism or community that the file does not name
Subsystem of Ecoli2011-iJO1366 (ankueken/network_reduction_by_balanced_complexes), a genome-scale metabolic model of an organism or community that the file does not name. It holds 19 reactions.
The model file names no subsystems; reactions are grouped by the subsystem or pathway that their identifiers have in BiGG, VMH, KEGG or MetaCyc, so a group may be only a fragment of its pathway.

reaction | equation | compartment | EC | gene rule | PMID
2-dehydro-3-deoxy-phosphogluconate aldolase | 2-Dehydro-3-deoxy-D-gluconate 6-phosphate => Glyceraldehyde 3-phosphate + Pyruvate | cytosol | 4.1.2.14, 4.1.2.55 | - | -
Transaldolase | Glyceraldehyde 3-phosphate + Sedoheptulose 7-phosphate => D-Erythrose 4-phosphate + D-Fructose 6-phosphate | cytosol | 2.2.1.2 | - | -
Transketolase | D-Erythrose 4-phosphate + xu5p-D => D-Fructose 6-phosphate + Glyceraldehyde 3-phosphate | cytosol | 2.2.1.1 | - | -
Transaldolase | D-Erythrose 4-phosphate + D-Fructose 6-phosphate => Glyceraldehyde 3-phosphate + Sedoheptulose 7-phosphate | cytosol | 2.2.1.2 | - | -
Transketolase | Glyceraldehyde 3-phosphate + Sedoheptulose 7-phosphate => Alpha-D-Ribose 5-phosphate + xu5p-D | cytosol | 2.2.1.1 | - | -
Ribose-5-phosphate isomerase | Alpha-D-Ribose 5-phosphate => ru5p-D | cytosol | 5.3.1.6 | - | -
Ribulose 5-phosphate 3-epimerase | ru5p-D => xu5p-D | cytosol | 5.1.3.1 | - | -
Transketolase | Alpha-D-Ribose 5-phosphate + xu5p-D => Glyceraldehyde 3-phosphate + Sedoheptulose 7-phosphate | cytosol | 2.2.1.1 | - | -
Transketolase | D-Fructose 6-phosphate + Glyceraldehyde 3-phosphate => D-Erythrose 4-phosphate + xu5p-D | cytosol | 2.2.1.1 | - | -
Sedoheptulose 1,7-bisphosphate D-glyceraldehyde-3-phosphate-lyase | Dihydroxyacetone phosphate + D-Erythrose 4-phosphate => Sedoheptulose 1,7-bisphosphate | cytosol | 4.1.2, 4.1.2.13 | - | -
Sedoheptulose 1,7-bisphosphate D-glyceraldehyde-3-phosphate-lyase | Sedoheptulose 1,7-bisphosphate => Dihydroxyacetone phosphate + D-Erythrose 4-phosphate | cytosol | 4.1.2, 4.1.2.13 | - | -
Ribulose 5-phosphate 3-epimerase | xu5p-D => ru5p-D | cytosol | 5.1.3.1 | - | -
Ribose-5-phosphate isomerase | ru5p-D => Alpha-D-Ribose 5-phosphate | cytosol | 5.3.1.6 | - | -
Phosphofructokinase (s7p) | ATP C10H12N5O13P3 + Sedoheptulose 7-phosphate => ADP C10H12N5O10P2 + H+ + Sedoheptulose 1,7-bisphosphate | cytosol | 2.7.1, 2.7.1.11 | - | -
6-phosphogluconate dehydratase | 6-Phospho-D-gluconate => 2-Dehydro-3-deoxy-D-gluconate 6-phosphate + H2O | cytosol | 4.2.1.12 | - | -
Glucose 6-phosphate dehydrogenase | D-Glucose 6-phosphate + Nicotinamide adenine dinucleotide phosphate => 6-phospho-D-glucono-1,5-lactone + H+ + Nicotinamide adenine dinucleotide phosphate - reduced | cytosol | 1.1.1.363, 1.1.1.49 | - | -
6-phosphogluconolactonase | 6-phospho-D-glucono-1,5-lactone + H2O => 6-Phospho-D-gluconate + H+ | cytosol | 3.1.1.31 | - | -
Phosphogluconate dehydrogenase | 6-Phospho-D-gluconate + Nicotinamide adenine dinucleotide phosphate => CO2 + Nicotinamide adenine dinucleotide phosphate - reduced + ru5p-D | cytosol | 1.1.1.351, 1.1.1.44 | - | -
Glucose 6-phosphate dehydrogenase | 6-phospho-D-glucono-1,5-lactone + H+ + Nicotinamide adenine dinucleotide phosphate - reduced => D-Glucose 6-phosphate + Nicotinamide adenine dinucleotide phosphate | cytosol | 1.1.1.363, 1.1.1.49 | - | -